One subsystem of reduced_model_S11 (LewisLabUCSD/iCHO3K), a genome-scale metabolic model of an organism or community that the file does not name: 1271 reactions and 128 genes (part 7 of 8).

- proton + nicotinamide adenine dinucleotide phosphate - reduced + 3-oxo-cis-15-tetracosaenoyl-coa ⇌ nicotinamide adenine dinucleotide phosphate + 3(s)-hydroxy-cis-15-tetracosaenoyl-coa in the endoplasmic reticulum. RE3234, no gene assigned.
- 3(s)-hydroxy-cis-15-tetracosaenoyl-coa ⇌ h2o + 2e,7z,10z,13z,16z-docosapentaenoyl-coa in the endoplasmic reticulum. Hydroxy-Acyl-CoA Dehydrogenase (n-C22:4CoA), encoded by Hacd3 or Hacd2 or Hacd1 or Hacd4.
- 3(s)-hydroxy-docosa-7,10,13,16-all-cis-tetraenoyl-coa ⇌ h2o + 2e,7z,10z,13z,16z-docosapentaenoyl-coa in the endoplasmic reticulum. RE3153R, encoded by Ehhadh.
- proton + nicotinamide adenine dinucleotide phosphate - reduced + 2e,7z,10z,13z,16z-docosapentaenoyl-coa ⇌ nicotinamide adenine dinucleotide phosphate + adrenyl coenzyme a in the endoplasmic reticulum. Trans-2,3-Enoyl-CoA Reductase (n-C22:4CoA), encoded by Tecr or Tecrl.
- proton + adrenyl coenzyme a + malonyl-coa → co2 + coenzyme a + 3-oxo-tetracosa-9,12,15,18-all-cis-tetraenoyl-coa in the endoplasmic reticulum. fatty-acyl-CoA elongase (n-C24:4CoA), encoded by Elovl1 or Elovl7 or Elovl5 or Elovl4 or Elovl3 or Elovl2 or LOC100763438.
- proton + nicotinamide adenine dinucleotide phosphate - reduced + 3-oxo-tetracosa-9,12,15,18-all-cis-tetraenoyl-coa ⇌ nicotinamide adenine dinucleotide phosphate + 3(s)-hydroxy-tetracosa-12,15,18,21-all-cis-tetraenoyl-coa in the endoplasmic reticulum. Hydroxysteroid 17-Beta Dehydrogenase 2 (n-C24:4CoA), no gene assigned.
- 3(s)-hydroxy-tetracosa-12,15,18,21-all-cis-tetraenoyl-coa ⇌ h2o + 2-trans-9,12,15,18-all-cis-tetracosapentaenoyl-coa in the endoplasmic reticulum. Hydroxy-Acyl-CoA Dehydrogenase (n-C24:4CoA), encoded by Ehhadh.
- proton + nicotinamide adenine dinucleotide phosphate - reduced + 2-trans-9,12,15,18-all-cis-tetracosapentaenoyl-coa ⇌ nicotinamide adenine dinucleotide phosphate + tetracosatetraenoyl coenzyme a in the endoplasmic reticulum. Trans-2,3-Enoyl-CoA Reductase (n-C24:4CoA), encoded by Tecr or Tecrl.
- o2 + 2 proton + tetracosatetraenoyl coenzyme a + 2 ferrocytochrome b5 → 2 h2o + tetracosapentaenoyl coenzyme a, n-6 + 2 ferricytochrome b5 in the endoplasmic reticulum. fatty acyl-CoA desaturase (n-C24:4CoA -> n-C24:5CoA), encoded by Fads2 or Fads3.
- coenzyme a + 6z,9z,12z,15z,18z-tetracosapentaenoic acid + atp c10h12n5o13p3 ⇌ amp c10h12n5o7p + tetracosapentaenoyl coenzyme a, n-6 + diphosphate in the endoplasmic reticulum. Long-Chain-Fatty-Acid- Coenzyme A Ligase, encoded by Slc27a2 or Acsl4 or Acsl3 or Acsl1 or Acsl5 or Acsl6.
- coenzyme a + 9z,12z,15z,18z-tetracosatetraenoic acid + atp c10h12n5o13p3 ⇌ amp c10h12n5o7p + tetracosatetraenoyl coenzyme a + diphosphate in the endoplasmic reticulum. Long-Chain-Fatty-Acid Coenzyme A Ligase, encoded by Acsl4 or Acsbg1 or Acsl3 or Acsbg2 or Slc27a2 or Acsl1 or Acsl6 or Acsl5.
- proton + nicotinamide adenine dinucleotide phosphate - reduced + 3-oxo-tetracosa-12,15,18,21-all-cis-tetraenoyl-coa ⇌ nicotinamide adenine dinucleotide phosphate + 3(s)-hydroxy-tetracosa-12,15,18,21-all-cis-tetraenoyl-coa in the endoplasmic reticulum. RE3175R, encoded by Tecr.
- 3(s)-hydroxy-tetracosa-12,15,18,21-all-cis-tetraenoyl-coa ⇌ h2o + trans,cis,cis,cis,cis-2,12,15,18,21-tetracosapentaenoyl-coa in the endoplasmic reticulum. RE3176, encoded by Ehhadh.
- proton + nicotinamide adenine dinucleotide phosphate - reduced + trans,cis,cis,cis,cis-2,12,15,18,21-tetracosapentaenoyl-coa ⇌ nicotinamide adenine dinucleotide phosphate + all-cis-12,15,18,21-tetracosatetraenoyl-coa in the endoplasmic reticulum. RE3173, encoded by Tecr.
- coenzyme a + adrenic acid + atp c10h12n5o13p3 ⇌ amp c10h12n5o7p + adrenyl coenzyme a + diphosphate in the endoplasmic reticulum. Long-Chain-Fatty-Acid Coenzyme A Ligase, encoded by Acsl4 or Acsbg1 or Acsl3 or Acsbg2 or Slc27a2 or Acsl1 or Acsl6 or Acsl5.
- coenzyme a + 13z-eicosenoic acid + atp c10h12n5o13p3 ⇌ amp c10h12n5o7p + 13z-eicosenoyl coenzyme a + diphosphate in the endoplasmic reticulum. Long-Chain-Fatty-Acid Coenzyme A Ligase, encoded by Acsl4 or Acsbg1 or Acsl3 or Acsbg2 or Slc27a2 or Acsl1 or Acsl6 or Acsl5.
- coenzyme a + 9z-eicosenoic acid + atp c10h12n5o13p3 ⇌ amp c10h12n5o7p + 9z-eicosenoyl coenzyme a + diphosphate in the endoplasmic reticulum. Long-Chain-Fatty-Acid Coenzyme A Ligase, encoded by Acsl4 or Acsbg1 or Acsl3 or Acsbg2 or Slc27a2 or Acsl1 or Acsl6 or Acsl5.
- coenzyme a + 8z,11z-eicosadienoic acid + atp c10h12n5o13p3 ⇌ amp c10h12n5o7p + 8z,11z-eicosadienoyl coenzyme a + diphosphate in the endoplasmic reticulum. Long-Chain-Fatty-Acid Coenzyme A Ligase, encoded by Acsl4 or Acsbg1 or Acsl3 or Acsbg2 or Slc27a2 or Acsl1 or Acsl6 or Acsl5.
- coenzyme a + 5z,8z,11z-eicosatrienoic acid + atp c10h12n5o13p3 ⇌ proton + amp c10h12n5o7p + 5z,8z,11z-eicosatrienoyl coenzyme a + diphosphate in the endoplasmic reticulum. Long-Chain-Fatty-Acid Coenzyme A Ligase, encoded by Acsl4 or Acsbg1 or Acsl3 or Acsbg2 or Slc27a2 or Acsl1 or Acsl6 or Acsl5.
- coenzyme a + heneicosanoic acid + atp c10h12n5o13p3 ⇌ amp c10h12n5o7p + heneicosanoyl coenzyme a + diphosphate in the endoplasmic reticulum. Long-Chain-Fatty-Acid Coenzyme A Ligase, encoded by Acsl4 or Acsbg1 or Acsl3 or Acsbg2 or Slc27a2 or Acsl1 or Acsl6 or Acsl5.
- coenzyme a + 11z-docosenoic acid + atp c10h12n5o13p3 ⇌ amp c10h12n5o7p + 11z-docosenoyl coenzyme a + diphosphate in the endoplasmic reticulum. Long-Chain-Fatty-Acid Coenzyme A Ligase, encoded by Acsl4 or Acsbg1 or Acsl3 or Acsbg2 or Slc27a2 or Acsl1 or Acsl6 or Acsl5.
- coenzyme a + tricosanoic acid + atp c10h12n5o13p3 ⇌ amp c10h12n5o7p + tricosanoyl coenzyme a + diphosphate in the endoplasmic reticulum. Long-Chain-Fatty-Acid Coenzyme A Ligase, encoded by Acsl4 or Acsbg1 or Acsl3 or Acsbg2 or Slc27a2 or Acsl1 or Acsl6 or Acsl5.
- coenzyme a + 17z-hexacosenoic acid + atp c10h12n5o13p3 ⇌ amp c10h12n5o7p + 17z-hexacosenoyl coenzyme a + diphosphate in the endoplasmic reticulum. Long-Chain-Fatty-Acid Coenzyme A Ligase, encoded by Acsl4 or Acsbg1 or Acsl3 or Acsbg2 or Slc27a2 or Acsl1 or Acsl6 or Acsl5.
- coenzyme a + stearidonic acid c18:4, n-3 + atp c10h12n5o13p3 ⇌ amp c10h12n5o7p + stearidonyl coenzyme a + diphosphate in the endoplasmic reticulum. Long-Chain-Fatty-Acid Coenzyme A Ligase, encoded by Acsl4 or Acsbg1 or Acsl3 or Acsbg2 or Slc27a2 or Acsl1 or Acsl6 or Acsl5.
- proton + stearidonyl coenzyme a + malonyl-coa → co2 + coenzyme a + 3-oxo-eicosa-8,11,14,17-all-cis-tetraenoyl-coa in the endoplasmic reticulum. fatty-acyl-CoA elongase (n-C20:4CoA), encoded by Elovl5.
- proton + nicotinamide adenine dinucleotide phosphate - reduced + 3-oxo-eicosa-8,11,14,17-all-cis-tetraenoyl-coa ⇌ nicotinamide adenine dinucleotide phosphate + 3(s)-hydroxy-all-cis-8,11,14,17-eicosatetraenoyl-coa in the endoplasmic reticulum. Hydroxysteroid 17-Beta Dehydrogenase 2 (n-C20:4CoA), encoded by Hsd17b12.
- 3(s)-hydroxy-all-cis-8,11,14,17-eicosatetraenoyl-coa ⇌ h2o + eicosa-2e,8z,11z,14z,17z-pentaenoyl-coa in the endoplasmic reticulum. Hydroxy-Acyl-CoA Dehydrogenase (n-C20:4CoA), encoded by Hacd3 or Hacd2 or Hacd1 or Hacd4.
- proton + nicotinamide adenine dinucleotide phosphate - reduced + eicosa-2e,8z,11z,14z,17z-pentaenoyl-coa ⇌ nicotinamide adenine dinucleotide phosphate + eicosatetranoyl coenzyme a in the endoplasmic reticulum. RE3106R, encoded by Tecr.
- coenzyme a + omega-3-arachidonic acid + atp c10h12n5o13p3 ⇌ amp c10h12n5o7p + eicosatetranoyl coenzyme a + diphosphate in the endoplasmic reticulum. Long-Chain-Fatty-Acid Coenzyme A Ligase, encoded by Acsl4 or Acsbg1 or Acsl3 or Acsbg2 or Slc27a2 or Acsl1 or Acsl6 or Acsl5.
- proton + eicosatetranoyl coenzyme a + malonyl-coa → co2 + coenzyme a + 3-oxo-docosa-10,13,16,19-all-cis-tetraenoyl coenzyme a in the endoplasmic reticulum. RE3170R, encoded by Elovl1 or Elovl2 or Elovl3 or Elovl4 or Elovl5 or LOC100763438 or Elovl7.
- proton + nicotinamide adenine dinucleotide phosphate - reduced + 3-oxo-docosa-10,13,16,19-all-cis-tetraenoyl coenzyme a ⇌ nicotinamide adenine dinucleotide phosphate + 3(s)-hydroxy-docosa-10,13,16,19-all-cis-tetraenoyl coenzyme a in the endoplasmic reticulum. RE3171R, encoded by Tecr.
- 3(s)-hydroxy-docosa-10,13,16,19-all-cis-tetraenoyl coenzyme a ⇌ h2o + trans,cis,cis,cis,cis-2,10,13,16,19-docosapentaenoyl coenzyme a in the endoplasmic reticulum. RE3172R, encoded by Ehhadh.
- proton + nicotinamide adenine dinucleotide phosphate - reduced + trans,cis,cis,cis,cis-2,10,13,16,19-docosapentaenoyl coenzyme a ⇌ nicotinamide adenine dinucleotide phosphate + 10z,13z,16z,19z-docosatetraenoyl coenzyme a in the endoplasmic reticulum. RE3169R, encoded by Tecr.
- proton + 10z,13z,16z,19z-docosatetraenoyl coenzyme a + malonyl-coa → co2 + coenzyme a + 3-oxo-tetracosa-12,15,18,21-all-cis-tetraenoyl-coa in the endoplasmic reticulum. RE3174R, encoded by Elovl1 or Elovl2 or Elovl3 or Elovl4 or Elovl5 or LOC100763438 or Elovl7.
- coenzyme a + docosapentaenoic acid + atp c10h12n5o13p3 ⇌ amp c10h12n5o7p + clupanodonyl coa + diphosphate in the endoplasmic reticulum. Long-Chain-Fatty-Acid Coenzyme A Ligase, encoded by Acsl4 or Acsbg1 or Acsl3 or Acsbg2 or Slc27a2 or Acsl1 or Acsl6 or Acsl5.
- proton + clupanodonyl coa + malonyl-coa → co2 + coenzyme a + 3-oxo-(9z,12z,15z,18z,21z)-tetracosapentaenoyl-coa in the endoplasmic reticulum. fatty-acyl-CoA elongase (n-C24:5CoA), encoded by Elovl2.
- proton + nicotinamide adenine dinucleotide phosphate - reduced + 3-oxo-(9z,12z,15z,18z,21z)-tetracosapentaenoyl-coa ⇌ nicotinamide adenine dinucleotide phosphate + 3r-hydroxy-(9z,12z,15z,18z,21z)-tetracosapentaenoyl-coa in the endoplasmic reticulum. Hydroxysteroid 17-Beta Dehydrogenase 2 (n-C24:5CoA), encoded by Hsd17b12.
- 3r-hydroxy-(9z,12z,15z,18z,21z)-tetracosapentaenoyl-coa ⇌ h2o + (2e,9z,12z,15z,18z,21z)-tetracosahexaenoyl-coa in the endoplasmic reticulum. Hydroxy-Acyl-CoA Dehydrogenase (n-C24:5CoA), encoded by Hacd3 or Hacd2 or Hacd1 or Hacd4.
- proton + nicotinamide adenine dinucleotide phosphate - reduced + (2e,9z,12z,15z,18z,21z)-tetracosahexaenoyl-coa ⇌ nicotinamide adenine dinucleotide phosphate + tetracosapentaenoyl coenzyme a, n-3 in the endoplasmic reticulum. Trans-2,3-Enoyl-CoA Reductase (n-C24:5CoA), encoded by Tecr or Tecrl.
- o2 + 2 proton + tetracosapentaenoyl coenzyme a, n-3 + 2 ferrocytochrome b5 → 2 h2o + tetracosahexaenoyl coenzyme a + 2 ferricytochrome b5 in the endoplasmic reticulum. fatty acyl-CoA desaturase (n-C24:5CoA -> n-C24:6CoA), encoded by Fads2 or Fads3.
- coenzyme a + 6z,9z,12z,15z,18z,21z-tetracosahexaenoic acid + atp c10h12n5o13p3 ⇌ amp c10h12n5o7p + tetracosahexaenoyl coenzyme a + diphosphate in the endoplasmic reticulum. Long-Chain-Fatty-Acid- Coenzyme A Ligase, encoded by Slc27a2 or Acsl4 or Acsl3 or Acsl1 or Acsl5 or Acsl6.
- coenzyme a + 9z,12z,15z,18z,21z-tetracosapentaenoic acid + atp c10h12n5o13p3 ⇌ amp c10h12n5o7p + tetracosapentaenoyl coenzyme a, n-3 + diphosphate in the endoplasmic reticulum. Long-Chain-Fatty-Acid Coenzyme A Ligase, encoded by Acsl4 or Acsbg1 or Acsl3 or Acsbg2 or Slc27a2 or Acsl1 or Acsl6 or Acsl5.
- proton + nicotinamide adenine dinucleotide phosphate - reduced + 2-trans-7,10,13,16,19-all-cis-docosahexaenoyl-coa ⇌ nicotinamide adenine dinucleotide phosphate + clupanodonyl coa in the endoplasmic reticulum. RE3119R, encoded by Tecr.
- coenzyme a + cervonic acid, c22:6 n-3 + atp c10h12n5o13p3 ⇌ amp c10h12n5o7p + cervonyl coenzyme a + diphosphate in the endoplasmic reticulum. Long-Chain-Fatty-Acid Coenzyme A Ligase, encoded by Acsl4 or Acsbg1 or Acsl3 or Acsbg2 or Slc27a2 or Acsl1 or Acsl6 or Acsl5.
- coenzyme a + 11z,14z,17z-eicosatrienoic acid + atp c10h12n5o13p3 ⇌ amp c10h12n5o7p + 11z,14z,17z-eicosatrienoyl coenzyme a + diphosphate in the endoplasmic reticulum. Long-Chain-Fatty-Acid Coenzyme A Ligase, encoded by Acsl4 or Acsbg1 or Acsl3 or Acsbg2 or Slc27a2 or Acsl1 or Acsl6 or Acsl5.
- coenzyme a + 13z,16z,19z-docosatrienoic acid + atp c10h12n5o13p3 ⇌ amp c10h12n5o7p + 13z,16z,19z-docosatrienoyl coenzyme a + diphosphate in the endoplasmic reticulum. Long-Chain-Fatty-Acid Coenzyme A Ligase, encoded by Acsl4 or Acsbg1 or Acsl3 or Acsbg2 or Slc27a2 or Acsl1 or Acsl6 or Acsl5.
- coenzyme a + dihomo-gamma-linolenic acid (n-6) + atp c10h12n5o13p3 ⇌ amp c10h12n5o7p + dihomo-gamma-linolenyl coenzyme a + diphosphate in the endoplasmic reticulum. Long-Chain-Fatty-Acid Coenzyme A Ligase, encoded by Acsl4 or Acsbg1 or Acsl3 or Acsbg2 or Slc27a2 or Acsl1 or Acsl6 or Acsl5.
- proton + nicotinamide adenine dinucleotide phosphate - reduced + (2E,8Z,11Z,14Z)-icosatetraenoyl-CoA(4-) ⇌ nicotinamide adenine dinucleotide phosphate + dihomo-gamma-linolenyl coenzyme a in the endoplasmic reticulum. RE3104, encoded by Tecr.
- proton + dihomo-gamma-linolenyl coenzyme a + malonyl-coa → co2 + coenzyme a + 3-oxo-docosa-cis,cis,cis-10,13,16-trienoyl coenzyme a in the endoplasmic reticulum. RE3165R, encoded by Elovl1 or Elovl2 or Elovl3 or Elovl4 or Elovl5 or LOC100763438 or Elovl7.
- proton + nicotinamide adenine dinucleotide phosphate - reduced + 3-oxo-docosa-cis,cis,cis-10,13,16-trienoyl coenzyme a ⇌ nicotinamide adenine dinucleotide phosphate + 3(s)-hydroxy-10,13,16-all-cis-docosatrienoyl coenzyme a in the endoplasmic reticulum. RE3166R, encoded by Tecr.
- 3(s)-hydroxy-10,13,16-all-cis-docosatrienoyl coenzyme a ⇌ h2o + trans,cis,cis,cis-2,10,13,16-docosatetraenoyl coenzyme a in the endoplasmic reticulum. RE3167R, encoded by Ehhadh.
- proton + nicotinamide adenine dinucleotide phosphate - reduced + trans,cis,cis,cis-2,10,13,16-docosatetraenoyl coenzyme a ⇌ nicotinamide adenine dinucleotide phosphate + 10z,13z,16z-docosatrienoyl coenzyme a in the endoplasmic reticulum. RE3168R, encoded by Tecr.
- coenzyme a + (4z,7z,10z,13z,16z)-docosa-4,7,10,13,16-pentaenoic acid + atp c10h12n5o13p3 ⇌ amp c10h12n5o7p + docosa-4,7,10,13,16-pentaenoyl coenzyme a + diphosphate in the endoplasmic reticulum. Long-Chain-Fatty-Acid Coenzyme A Ligase, encoded by Acsl4 or Acsbg1 or Acsl3 or Acsbg2 or Slc27a2 or Acsl1 or Acsl6 or Acsl5.
- coenzyme a + 11z,14z-eicosadienoic acid + atp c10h12n5o13p3 ⇌ amp c10h12n5o7p + (11z,14z)-icosadienoyl coenzyme a + diphosphate in the endoplasmic reticulum. Long-Chain-Fatty-Acid Coenzyme A Ligase, encoded by Acsl4 or Acsbg1 or Acsl3 or Acsbg2 or Slc27a2 or Acsl1 or Acsl6 or Acsl5.
- proton + nicotinamide adenine dinucleotide phosphate - reduced + trans,cis,cis-2,11,14-eicosatrienoyl coenzyme a ⇌ nicotinamide adenine dinucleotide phosphate + (11z,14z)-icosadienoyl coenzyme a in the endoplasmic reticulum. RE3164R, encoded by Tecr.
- coenzyme a + 13z,16z-docosadienoic acid + atp c10h12n5o13p3 ⇌ amp c10h12n5o7p + 13z,16z-docosadienoyl coenzyme a + diphosphate in the endoplasmic reticulum. Long-Chain-Fatty-Acid Coenzyme A Ligase, encoded by Acsl4 or Acsbg1 or Acsl3 or Acsbg2 or Slc27a2 or Acsl1 or Acsl6 or Acsl5.
- o2 + hexacosanoyl coa n c260coa c47h82n7o17p3s → hydrogen peroxide + (2e)-hexacosenoyl coenzyme a in the peroxisome. Acyl Coenzyme A Oxidase, encoded by Acox3 or Acox1.
- h2o + (2e)-hexacosenoyl coenzyme a → 3-hydroxyhexacosanoyl coenzyme a in the peroxisome. Enoyl Coenzyme A Hydratase, encoded by Ehhadh.
- nicotinamide adenine dinucleotide + 3-hydroxyhexacosanoyl coenzyme a → proton + nicotinamide adenine dinucleotide - reduced + 3 oxohexacosyl coa c47h80n7o18p3s in the peroxisome. 3-Hydroxyacyl Coenzyme A Dehydrogenase, encoded by Ehhadh or Hsd17b4.
- coenzyme a + 3 oxohexacosyl coa c47h80n7o18p3s → acetyl-coa + Lignoceroyl coenzyme A in the peroxisome. acetyl-CoA acyltransferase (tetracosanoyl-CoA), peroxisomal, encoded by LOC100754813 or LOC100753943.
- flavin adenine dinucleotide oxidized + docosanoyl coenzyme a → flavin adenine dinucleotide reduced + (2e)-docosenoyl coenzyme a in the mitochondrion. Medium-Chain Acyl Coenzyme A Dehydrogenase, encoded by Acadvl or Acadl or Acadm or Acad9.
- h2o + (2e)-docosenoyl coenzyme a → 3-hydroxydocosanoyl coenzyme a in the mitochondrion. Enoyl Coenzyme A Hydratase, encoded by Hadha or Echs1.
- nicotinamide adenine dinucleotide + 3-hydroxydocosanoyl coenzyme a → proton + nicotinamide adenine dinucleotide - reduced + 3-oxodocosanoyl coenzyme a in the mitochondrion. 3-Hydroxyacyl Coenzyme A Dehydrogenase, encoded by Hsd17b10 or Hadha or Hadh.
- coenzyme a + 3-oxodocosanoyl coenzyme a → acetyl-coa + arachidyl coenzyme a in the mitochondrion. Acetyl Coenzyme A C-Acyltransferase, encoded by Hadha or Hadhb or Acaa2.
- h2o + coenzyme a + nicotinamide adenine dinucleotide + flavin adenine dinucleotide oxidized + arachidyl coenzyme a → acetyl-coa + proton + nicotinamide adenine dinucleotide - reduced + flavin adenine dinucleotide reduced + stearoyl-coa (n-c18:0coa) in the mitochondrion. Beta oxidation of long chain fatty acid, encoded by Acadm or Acadl or (Acadvl and Hadha and Hadhb and Decr1 and Eci1) or LOC100773350 or Eci2.
- h2o + coenzyme a + nicotinamide adenine dinucleotide + flavin adenine dinucleotide oxidized + stearoyl-coa (n-c18:0coa) → acetyl-coa + proton + nicotinamide adenine dinucleotide - reduced + flavin adenine dinucleotide reduced + palmitoyl-coa (n-c16:0coa) in the mitochondrion. Beta oxidation of long chain fatty acid, encoded by Acadl and (Echs1 or Hadh or Hadha) and (Acaa2 or Hadhb).
- h2o + flavin adenine dinucleotide oxidized + palmitoyl-coa (n-c16:0coa) → flavin adenine dinucleotide reduced + 3-hydroxyhexadecanoylcoa in the mitochondrion. Fatty Acid Beta Oxidation (C16->C16Oh), Mitochondrial, encoded by Acadvl and Hadha.
- nicotinamide adenine dinucleotide + 3-hydroxyhexadecanoylcoa → proton + nicotinamide adenine dinucleotide - reduced + 3-oxohexadecanoyl-coa in the mitochondrion. (S)-3-Hydroxyhexadecanoyl-CoA:NAD+ oxidoreductase Fatty acid elongation in mitochondria / Fatty acid metabolism EC:1.1.1.211 EC:1.1.1.35, encoded by Hadha or Ehhadh or Hadh.
- coenzyme a + 3-oxohexadecanoyl-coa → acetyl-coa + tetradecanoyl-coa (n-c14:0coa) in the mitochondrion. myristoyl-CoA:acetylCoA C-myristoyltransferase Fatty acid elongation in mitochondria / Fatty acid metabolism EC:2.3.1.16, encoded by Hadhb or Scp2.
- flavin adenine dinucleotide oxidized + palmitoyl-coa (n-c16:0coa) → flavin adenine dinucleotide reduced + trans-hexadec-2-enoyl-coa in the mitochondrion. acyl-CoA dehydrogenase (n-C16:0), encoded by Acadm or Acadl or Acadvl or Acad9.
- h2o + trans-hexadec-2-enoyl-coa ⇌ (s)-3-hydroxyhexadecanoyl-coa in the mitochondrion. 3-hydroxyacyl-CoA dehydratase (n-C16:0), encoded by Hadha.
- nicotinamide adenine dinucleotide + (s)-3-hydroxyhexadecanoyl-coa → proton + nicotinamide adenine dinucleotide - reduced + 3-oxohexadecanoyl-coa in the mitochondrion. 3-hydroxyacyl-CoA dehydrogenase (n-C16:0), encoded by Hsd17b10 or Hadha or Hadh.
- 4 h2o + 4 coenzyme a + 4 nicotinamide adenine dinucleotide + 3 flavin adenine dinucleotide oxidized + trans-hexadec-2-enoyl-coa → 4 acetyl-coa + 4 proton + 4 nicotinamide adenine dinucleotide - reduced + 3 flavin adenine dinucleotide reduced + octanoyl-coa (n-c8:0coa) in the mitochondrion. Beta Oxidation Fatty Acid, encoded by Acadm or Acads.
- nicotinamide adenine dinucleotide phosphate + palmitoyl-coa (n-c16:0coa) ⇌ proton + nicotinamide adenine dinucleotide phosphate - reduced + trans-hexadec-2-enoyl-coa in the mitochondrion. Trans-Hexadec-2-Enoyl Coenzyme A Reductase, encoded by Pecr or Mecr.
- flavin adenine dinucleotide oxidized + palmitoyl-coa (n-c16:0coa) → flavin adenine dinucleotide reduced + trans-hexadec-2-enoyl-coa in the mitochondrion. Palmitoyl Coenzyme A:Oxygen 2-Oxidoreductase, encoded by Acadvl or Acadl or Acadm.
- h2o + flavin adenine dinucleotide oxidized + stearoyl-coa (n-c18:0coa) → flavin adenine dinucleotide reduced + 3-hydroxyoctadecanoyl-coa(4-) in the mitochondrion. Fatty Acid Beta Oxidation (C18->C18Oh), Mitochondrial, encoded by (Acadl or Acadvl) and Hadha.
- h2o + trans-octadec-2-enoyl-coa ⇌ 3-hydroxyoctadecanoyl-coa(4-) in the mitochondrion. 3-hydroxyacyl-CoA dehydratase (n-C18:0), encoded by Hadha.
- nicotinamide adenine dinucleotide + 3-hydroxyoctadecanoyl-coa(4-) → proton + nicotinamide adenine dinucleotide - reduced + 3-oxooctadecanoyl-coa(4-) in the mitochondrion. 3-hydroxyacyl-CoA dehydrogenase (n-C18:0), encoded by Hadha or Hadh.
- coenzyme a + 3-oxooctadecanoyl-coa(4-) → acetyl-coa + palmitoyl-coa (n-c16:0coa) in the mitochondrion. acetyl-CoA C-acyltransferase (n-C18:0), encoded by Acaa2 or Hadhb.
- 3-hydroxyoctadecanoyl-coa(4-) [mitochondrion] ⇌ 3-hydroxyoctadecanoyl-coa(4-) [cytosol]. Transport of (S)-3-Hydroxyoctadecanoyl Coenzyme A from Mitochondria into the Cytosol, encoded by Dbi.
- 3-hydroxyoctadecanoyl-coa(4-) → h2o + trans-octadec-2-enoyl-coa in the cytosol. Very-Long-Chain (3R)-3-Hydroxyacyl Coenzyme A Dehydratase, encoded by Hacd3 or Higd2a or Hacd1 or Hacd4 or Hacd2.
- h2o + trans-octadec-2-enoyl-coa → proton + coenzyme a + elaidic acid in the cytosol. acyl-CoA thioesterase (C18:12), encoded by Acot7 or Acot11 or Acot13 or Acot12 or Them4.
- atp c10h12n5o13p3 + coenzyme a + elaidic acid → amp c10h12n5o7p + diphosphate + trans-octadec-2-enoyl-coa in the cytosol. fatty-acid--CoA ligase, encoded by Acsl1 or Acsl3 or Acsbg1 or Acsl4 or Acsl6 or LOC100772169 or Acsbg2 or Acsl5 or LOC100773414 or Slc27a3.
- atp c10h12n5o13p3 + coenzyme a + elaidic acid ⇌ amp c10h12n5o7p + diphosphate + 9e-octadecenoic acid in the cytosol. Long-Chain-Fatty-Acid Coenzyme A Ligase, encoded by Acsl4 or Acsbg1 or Acsl3 or Acsbg2 or Slc27a2 or Acsl1 or Acsl6 or Acsl5.
- h2o + 9e-octadecenoic acid → proton + coenzyme a + elaidic acid in the cytosol. Palmitoyl Coenzyme A Hydrolase, encoded by LOC100753222 or LOC100753824 or Acot7 or Baat or LOC100756541 or Them5 or Them4 or LOC100772859 or LOC100773433 or LOC118238884.
- flavin adenine dinucleotide oxidized + stearoyl-coa (n-c18:0coa) → flavin adenine dinucleotide reduced + trans-octadec-2-enoyl-coa in the mitochondrion. acyl-CoA dehydrogenase (n-C18:0), encoded by Acadm or Acadl or Acadvl or Acad9.
- h2o + coenzyme a + nicotinamide adenine dinucleotide + flavin adenine dinucleotide oxidized + trans-octadec-2-enoyl-coa → acetyl-coa + proton + nicotinamide adenine dinucleotide - reduced + flavin adenine dinucleotide reduced + 7e-hexadecenoyl coenzyme a in the mitochondrion. Beta oxidation fatty acid, encoded by (Acadl or Acadvl) and Hadha and Hadhb.
- h2o + coenzyme a + nicotinamide adenine dinucleotide + flavin adenine dinucleotide oxidized + 7e-hexadecenoyl coenzyme a → acetyl-coa + proton + nicotinamide adenine dinucleotide - reduced + flavin adenine dinucleotide reduced + (5E)-tetradecenoyl-CoA in the mitochondrion. Beta oxidation fatty acid, encoded by (Acadvl or Acadl) and Hadha and Hadhb.
- h2o + coenzyme a + nicotinamide adenine dinucleotide + flavin adenine dinucleotide oxidized + (5E)-tetradecenoyl-CoA → acetyl-coa + proton + nicotinamide adenine dinucleotide - reduced + flavin adenine dinucleotide reduced + (3e)c12:1 fatty acyl-coa, derived from c18:1 in the mitochondrion. Beta oxidation fatty acid, encoded by Acadl and Hadha and Hadhb.
- h2o + coenzyme a + nicotinamide adenine dinucleotide + (3e)c12:1 fatty acyl-coa, derived from c18:1 → acetyl-coa + proton + nicotinamide adenine dinucleotide - reduced + decanoyl-coa (n-c10:0coa) in the mitochondrion. Beta oxidation fatty acid, encoded by (Eci1 or LOC100773350 or Eci2) and Hadha and Hadhb.
- h2o + stearoyl-coa (n-c18:0coa) → coenzyme a + proton + octadecanoate (n-c18:0) in the mitochondrion. mitochondrial acyl-CoA thioesterase (C18:0) (EC 3.1.2.2), encoded by Acot7 or Acot12 or Acot9 or Acot13.
- flavin adenine dinucleotide oxidized + arachidyl coenzyme a → flavin adenine dinucleotide reduced + trans-2-icosenoyl-CoA(4-) in the mitochondrion. acyl-CoA dehydrogenase (n-C20:0), encoded by Acadm or Acadl or Acadvl or Acad9.
- h2o + trans-2-icosenoyl-CoA(4-) ⇌ 3-hydroxyeicosanoyl-coa (4-) in the mitochondrion. 3-hydroxyacyl-CoA dehydratase (n-C20:0), encoded by Hadha.
- nicotinamide adenine dinucleotide + 3-hydroxyeicosanoyl-coa (4-) → proton + nicotinamide adenine dinucleotide - reduced + 3-oxoicosanoyl-coa(4-) in the mitochondrion. 3-hydroxyacyl-CoA dehydrogenase (n-C20:0), encoded by Hadha or Hadh.
- coenzyme a + 3-oxoicosanoyl-coa(4-) → acetyl-coa + stearoyl-coa (n-c18:0coa) in the mitochondrion. acetyl-CoA C-acyltransferase (n-C20:0), encoded by Acaa2 or Hadhb.
- h2o + arachidyl coenzyme a ⇌ coenzyme a + proton + arachidate in the mitochondrion. RE0577, encoded by LOC100772859 or Acot7.
- flavin adenine dinucleotide oxidized + heneicosanoyl coenzyme a → flavin adenine dinucleotide reduced + (2e)-heneicosenoyl coenzyme a in the mitochondrion. Medium-Chain Acyl Coenzyme A Dehydrogenase, encoded by Acadvl or Acadl or Acadm or Acad9.
- h2o + (2e)-heneicosenoyl coenzyme a → 3-hydroxyheneicosanoyl coenzyme a in the mitochondrion. Enoyl Coenzyme A Hydratase, encoded by Hadha or Echs1.
- nicotinamide adenine dinucleotide + 3-hydroxyheneicosanoyl coenzyme a → proton + nicotinamide adenine dinucleotide - reduced + 3-oxoheneicosanoyl coenzyme a in the mitochondrion. 3-Hydroxyacyl Coenzyme A Dehydrogenase, encoded by Hsd17b10 or Hadha or Hadh.
- coenzyme a + 3-oxoheneicosanoyl coenzyme a → acetyl-coa + nonadecanoyl coenzyme a in the mitochondrion. Acetyl Coenzyme A C-Acyltransferase, encoded by Hadha or Hadhb or Acaa2.
- flavin adenine dinucleotide oxidized + nonadecanoyl coenzyme a → flavin adenine dinucleotide reduced + (2e)-nonadecenoyl coenzyme a in the mitochondrion. Medium-Chain Acyl Coenzyme A Dehydrogenase, encoded by Acadvl or Acadl or Acadm or Acad9.
- h2o + (2e)-nonadecenoyl coenzyme a → 3-hydroxynonadecanoyl coenzyme a in the mitochondrion. Enoyl Coenzyme A Hydratase, encoded by Hadha or Echs1.
- nicotinamide adenine dinucleotide + 3-hydroxynonadecanoyl coenzyme a → proton + nicotinamide adenine dinucleotide - reduced + 3-oxononadecanoyl coenzyme a in the mitochondrion. 3-Hydroxyacyl Coenzyme A Dehydrogenase, encoded by Hsd17b10 or Hadha or Hadh.
- coenzyme a + 3-oxononadecanoyl coenzyme a → acetyl-coa + heptadecanoyl coa in the mitochondrion. Acetyl Coenzyme A C-Acyltransferase, encoded by Hadha or Hadhb or Acaa2.
- flavin adenine dinucleotide oxidized + Docosenoyl-CoA → flavin adenine dinucleotide reduced + trans,cis-2,13-docosadienoyl coenzyme a in the mitochondrion. Medium-Chain Acyl Coenzyme A Dehydrogenase, encoded by Acadvl or Acadl or Acadm or Acad9.
- h2o + trans,cis-2,13-docosadienoyl coenzyme a → 3(s)-hydroxy-13cis-docosenoyl coenzyme a in the mitochondrion. Enoyl Coenzyme A Hydratase, encoded by Hadha or Echs1.
- nicotinamide adenine dinucleotide + 3(s)-hydroxy-13cis-docosenoyl coenzyme a → proton + nicotinamide adenine dinucleotide - reduced + 3-oxo-13cis-docosenoyl-coa in the mitochondrion. 3-Hydroxyacyl Coenzyme A Dehydrogenase, encoded by Hsd17b10 or Hadha or Hadh.
- coenzyme a + 3-oxo-13cis-docosenoyl-coa → acetyl-coa + 11z-eicosenoyl coenzyme a in the mitochondrion. Acetyl Coenzyme A C-Acyltransferase, encoded by Hadha or Hadhb or Acaa2.
- flavin adenine dinucleotide oxidized + 11z-eicosenoyl coenzyme a → flavin adenine dinucleotide reduced + trans,cis-2,11-eicosadienoyl coenzyme a in the mitochondrion. Medium-Chain Acyl Coenzyme A Dehydrogenase, encoded by Acadvl or Acadl or Acadm or Acad9.
- h2o + trans,cis-2,11-eicosadienoyl coenzyme a → 3(s)-hydroxy-11-cis-eicosenoyl coenzyme a in the mitochondrion. Enoyl Coenzyme A Hydratase, encoded by Hadha or Echs1.
- nicotinamide adenine dinucleotide + 3(s)-hydroxy-11-cis-eicosenoyl coenzyme a → proton + nicotinamide adenine dinucleotide - reduced + (11Z)-3-oxoicosa-11-enoyl-CoA in the mitochondrion. 3-Hydroxyacyl Coenzyme A Dehydrogenase, encoded by Hsd17b10 or Hadha or Hadh.
- coenzyme a + (11Z)-3-oxoicosa-11-enoyl-CoA → acetyl-coa + octadecenoyl-coa (n-c18:1coa) in the mitochondrion. Acetyl Coenzyme A C-Acyltransferase, encoded by Hadha or Hadhb or Acaa2.
- h2o + coenzyme a + nicotinamide adenine dinucleotide + flavin adenine dinucleotide oxidized + octadecenoyl-coa (n-c18:1coa) → acetyl-coa + proton + nicotinamide adenine dinucleotide - reduced + flavin adenine dinucleotide reduced + 7z-hexadecenoyl coenzyme a in the mitochondrion. Beta oxidation fatty acid, encoded by (Acadl or Acadvl) and Hadha and Hadhb.
- flavin adenine dinucleotide oxidized + octadecenoyl-coa (n-c18:1coa) → flavin adenine dinucleotide reduced + (2E,9Z)-octadecadienoyl-CoA(4-) in the mitochondrion. Long-Chain-Acyl Coenzyme A Dehydrogenase, encoded by Acadl or Acad9.
- flavin adenine dinucleotide oxidized + 13z-eicosenoyl coenzyme a → flavin adenine dinucleotide reduced + trans,cis-2,13-eicosadienoyl coenzyme a in the mitochondrion. Medium-Chain Acyl Coenzyme A Dehydrogenase, encoded by Acadvl or Acadl or Acadm or Acad9.
- h2o + trans,cis-2,13-eicosadienoyl coenzyme a → 3(s)-hydroxy-13-cis-eicosenoyl coenzyme a in the mitochondrion. Enoyl Coenzyme A Hydratase, encoded by Hadha or Echs1.
- nicotinamide adenine dinucleotide + 3(s)-hydroxy-13-cis-eicosenoyl coenzyme a → proton + nicotinamide adenine dinucleotide - reduced + (13Z)-3-oxoicosenoyl-CoA(4-) in the mitochondrion. 3-Hydroxyacyl Coenzyme A Dehydrogenase, encoded by Hsd17b10 or Hadha or Hadh.
- coenzyme a + (13Z)-3-oxoicosenoyl-CoA(4-) → acetyl-coa + cis-vaccenoyl CoA in the mitochondrion. Acetyl Coenzyme A C-Acyltransferase, encoded by Hadha or Hadhb or Acaa2.
- o2 + 17z-hexacosenoyl coenzyme a → hydrogen peroxide + trans,cis-2,17-hexacosadienoyl coenzyme a in the peroxisome. Acyl Coenzyme A Oxidase, encoded by Acox3 or Acox1.
- h2o + trans,cis-2,17-hexacosadienoyl coenzyme a → 3(s)-hydroxy-hexacosenoyl coenzyme a in the peroxisome. Enoyl Coenzyme A Hydratase, encoded by Ehhadh.
- nicotinamide adenine dinucleotide + 3(s)-hydroxy-hexacosenoyl coenzyme a → proton + nicotinamide adenine dinucleotide - reduced + 3-oxo-hexacosenoyl coenzyme a in the peroxisome. 3-Hydroxyacyl Coenzyme A Dehydrogenase, encoded by Ehhadh or Hsd17b4.
- coenzyme a + 3-oxo-hexacosenoyl coenzyme a → acetyl-coa + nervonyl coenzyme a in the peroxisome. Acetyl Coenzyme A C-Acyltransferase, encoded by LOC100754813 or Myo5b.
- o2 + nervonyl coenzyme a → hydrogen peroxide + trans,cis-2,15-tetracosadienoyl-coa in the peroxisome. acyl-CoA oxidase (n-9,C24:1), encoded by Acox1.
- h2o + trans,cis-2,15-tetracosadienoyl-coa ⇌ (3R,15Z)-3-hydroxytetracosenoyl-CoA(4-) in the peroxisome. 3-hydroxyacyl-CoA dehydratase (n-9,C24:1), encoded by Hsd17b4 or Ehhadh.
- nicotinamide adenine dinucleotide + (3R,15Z)-3-hydroxytetracosenoyl-CoA(4-) → proton + nicotinamide adenine dinucleotide - reduced + 3-oxo-docosa-7,10,13,16-all-cis-tetraenoyl-coa in the peroxisome. 3-hydroxyacyl-CoA dehydrogenase (n-9,C24:1), encoded by Hsd17b4 or Ehhadh.
- coenzyme a + 3-oxo-docosa-7,10,13,16-all-cis-tetraenoyl-coa → acetyl-coa + Docosenoyl-CoA in the peroxisome. acetyl-CoA C-acyltransferase (n-9,C24:1), encoded by LOC100754813 or LOC100753943.
- o2 + Docosenoyl-CoA → hydrogen peroxide + trans,cis-2,13-docosadienoyl-coa in the peroxisome. acyl-CoA oxidase (n-9,C22:1), encoded by Acox1.
- h2o + trans,cis-2,13-docosadienoyl-coa ⇌ 3(s)-hydroxy-13cis-docosenoyl-coa in the peroxisome. 3-hydroxyacyl-CoA dehydratase (n-9,C22:1), encoded by Hsd17b4 or Ehhadh.
- nicotinamide adenine dinucleotide + 3(s)-hydroxy-13cis-docosenoyl-coa → proton + nicotinamide adenine dinucleotide - reduced + 3-oxo-13cis-docosenoyl-coa in the peroxisome. 3-hydroxyacyl-CoA dehydrogenase (n-9,C22:1), encoded by Hsd17b4 or Ehhadh.
- coenzyme a + 3-oxo-13cis-docosenoyl-coa → acetyl-coa + cis-13-eicosenoyl-coa in the peroxisome. acetyl-CoA C-acyltransferase (n-9,C22:1), encoded by LOC100754813 or LOC100753943.
- o2 + cis-13-eicosenoyl-coa → hydrogen peroxide + trans,cis-2,11-eicosadienoyl-coa in the peroxisome. acyl-CoA oxidase (n-9,C20:1), encoded by Acox1.
- h2o + trans,cis-2,11-eicosadienoyl-coa ⇌ 3(s)-hydroxy-11-cis-eicosenoyl-coa in the peroxisome. 3-hydroxyacyl-CoA dehydratase (n-9,C20:1), encoded by Hsd17b4 or Ehhadh.
- nicotinamide adenine dinucleotide + 3(s)-hydroxy-11-cis-eicosenoyl-coa → proton + nicotinamide adenine dinucleotide - reduced + (11Z)-3-oxoicosa-11-enoyl-CoA in the peroxisome. 3-hydroxyacyl-CoA dehydrogenase (n-9,C20:1), encoded by Hsd17b4 or Ehhadh.
- coenzyme a + (11Z)-3-oxoicosa-11-enoyl-CoA → acetyl-coa + 9-octadecenoyl coenzyme a in the peroxisome. acetyl-CoA C-acyltransferase (n-9,C20:1), encoded by LOC100754813 or LOC100753943.
- h2o + 9-octadecenoyl coenzyme a → proton + coenzyme a + octadecenoate (n-c18:1); cis-9-octadecenoate in the peroxisome. peroxisomal acyl-CoA thioesterase (C18:1), encoded by Them5 or LOC100773433.
- coenzyme a + atp c10h12n5o13p3 + octadecenoate (n-c18:1); cis-9-octadecenoate → diphosphate + amp c10h12n5o7p + 9-octadecenoyl coenzyme a in the peroxisome. fatty-acid--CoA ligase (n-C18:1), encoded by Acsl1 or Acsl3 or Acsl4 or Acsl5 or Acsl6 or Acsbg1 or Acsbg2 or LOC100773414.
- o2 + 13z-eicosenoyl coenzyme a → hydrogen peroxide + trans,cis-2,13-eicosadienoyl coenzyme a in the peroxisome. Acyl Coenzyme A Oxidase, encoded by Acox3 or Acox1.
- h2o + trans,cis-2,13-eicosadienoyl coenzyme a → 3(s)-hydroxy-13-cis-eicosenoyl coenzyme a in the peroxisome. Enoyl Coenzyme A Hydratase, encoded by Ehhadh.
- nicotinamide adenine dinucleotide + 3(s)-hydroxy-13-cis-eicosenoyl coenzyme a → proton + nicotinamide adenine dinucleotide - reduced + (13Z)-3-oxoicosenoyl-CoA(4-) in the peroxisome. 3-Hydroxyacyl Coenzyme A Dehydrogenase, encoded by Hsd17b4 or Ehhadh.
- coenzyme a + (13Z)-3-oxoicosenoyl-CoA(4-) → acetyl-coa + cis-vaccenoyl CoA in the peroxisome. Acetyl Coenzyme A C-Acyltransferase, encoded by LOC100754813.
- 6 h2o + 6 coenzyme a + 6 nicotinamide adenine dinucleotide + 5 flavin adenine dinucleotide oxidized + 9e-tetradecenoyl coenzyme a → 7 acetyl-coa + 6 proton + 6 nicotinamide adenine dinucleotide - reduced + 5 flavin adenine dinucleotide reduced in the mitochondrion. Enoyl Coenzyme A Hydratase, encoded by Hsd17b10 or Acadvl or Acadl or Acadm or Echs1 or Hadhb or Acaa2 or Acad9.
- 8 h2o + 8 coenzyme a + 8 nicotinamide adenine dinucleotide + 7 flavin adenine dinucleotide oxidized + 13z-octadecenoyl coenzyme a → 9 acetyl-coa + 8 proton + 8 nicotinamide adenine dinucleotide - reduced + 7 flavin adenine dinucleotide reduced in the mitochondrion. Enoyl Coenzyme A Hydratase, encoded by Hsd17b10 or Acadvl or Acadl or Acadm or Echs1 or Hadhb or Acaa2 or Acad9.
- 8 h2o + 8 coenzyme a + 8 nicotinamide adenine dinucleotide + 7 flavin adenine dinucleotide oxidized + 9e-octadecenoic acid → 9 acetyl-coa + 8 proton + 8 nicotinamide adenine dinucleotide - reduced + 7 flavin adenine dinucleotide reduced in the mitochondrion. Enoyl Coenzyme A Hydratase, encoded by Hsd17b10 or Acadvl or Acadl or Acadm or Echs1 or Hadhb or Acaa2 or Acad9.
- 8 h2o + 8 coenzyme a + 8 nicotinamide adenine dinucleotide + 7 flavin adenine dinucleotide oxidized + (7Z)-octadecenoyl-CoA → 9 acetyl-coa + 8 proton + 8 nicotinamide adenine dinucleotide - reduced + 7 flavin adenine dinucleotide reduced in the mitochondrion. Enoyl Coenzyme A Hydratase, encoded by Hsd17b10 or Acadvl or Acadl or Acadm or Echs1 or Hadhb or Acaa2 or Acad9.
- 9 h2o + 9 coenzyme a + 9 nicotinamide adenine dinucleotide + 8 flavin adenine dinucleotide oxidized + 9z-eicosenoyl coenzyme a → 10 acetyl-coa + 9 proton + 9 nicotinamide adenine dinucleotide - reduced + 8 flavin adenine dinucleotide reduced in the mitochondrion. Enoyl Coenzyme A Hydratase, encoded by Hsd17b10 or Acadvl or Acadl or Acadm or Echs1 or Hadhb or Acaa2 or Acad9.
- 9 h2o + 9 coenzyme a + 9 nicotinamide adenine dinucleotide + 7 flavin adenine dinucleotide oxidized + 8z,11z-eicosadienoyl coenzyme a → 10 acetyl-coa + 9 proton + 9 nicotinamide adenine dinucleotide - reduced + 7 flavin adenine dinucleotide reduced in the mitochondrion. Enoyl Coenzyme A Hydratase, encoded by Hsd17b10 or Acadvl or Acadl or Acadm or Echs1 or Hadhb or Acaa2 or Acad9.

Subsystem: FATTY ACID METABOLISM